One subsystem of L_lactis_310 (DriesClose/Validation-PaRMMoSaHN), a genome-scale metabolic model of an organism or community that the file does not name: 5 reactions and 1 gene.

1. GTP 7,8-8,9-dihydrolase, EC 3.5.4.16
   H2O + GTP → 2 H+ + Formate + 7,8-Dihydroneopterin 3'-triphosphate  (cytosol)
   Genes: MAHDIM_06575

2. formamidopyrimidine nucleoside triphosphate amidohydrolase, EC 3.5.4.16
   H2O + Formamidopyrimidine nucleoside triphosphate ⇌ H+ + Formate + 2,5-Diaminopyrimidine nucleoside triphosphate  (cytosol)
   Genes: MAHDIM_06575

3. 2,5-Diaminopyrimidine nucleoside triphosphate mutase, EC 3.5.4.16
   2,5-Diaminopyrimidine nucleoside triphosphate ⇌ 2,5-Diamino-6-(5'-triphosphoryl-3',4'-trihydroxy-2'-oxopentyl)- amino-4-oxopyrimidine  (cytosol)
   Genes: MAHDIM_06575

4. 2-Amino-4-hydroxy-6-(erythro-1,2,3-trihydroxypropyl) dihydropteridine triphosphate hydrolase, EC 3.5.4.16
   2,5-Diamino-6-(5'-triphosphoryl-3',4'-trihydroxy-2'-oxopentyl)- amino-4-oxopyrimidine → H2O + 7,8-Dihydroneopterin 3'-triphosphate  (cytosol)
   Genes: MAHDIM_06575

5. GTP 8,9-hydrolase, EC 3.5.4.16
   H2O + GTP → H+ + Formamidopyrimidine nucleoside triphosphate  (cytosol)
   Genes: MAHDIM_06575

Subsystem: preQ0 biosynthesis